Lysine degradation - Coxiella burnetii RSA 493
KEGG pathway cbu00310
Organism: Coxiella burnetii RSA 493 (Prokaryotes > Bacteria > other Gammaproteobacteria > Coxiella)
Projected from a reference pathway through KEGG orthologs, so not all of it need apply to this organism.
Class: Metabolism > Amino acid metabolism

Reactions
  5-Oxopentanoate <=> Glutarate. 5-Oxopentanoate + NAD+ + H2O <=> Glutarate + NADH + H+ (R02401, EC 1.2.1.20). Catalysed by succinate-semialdehyde dehydrogenase / glutarate-semialdehyde dehydrogenase: CBU_1204.
  (S)-2-Hydroxyglutarate => 2-Oxoglutarate. (S)-2-Hydroxyglutarate + Quinone <=> 2-Oxoglutarate + Hydroquinone (R12217, EC 1.1.5.13). Catalysed by (S)-2-hydroxyglutarate dehydrogenase: CBU_1839.
  Crotonoyl-CoA => (S)-3-Hydroxybutanoyl-CoA. (S)-3-Hydroxybutanoyl-CoA <=> Crotonoyl-CoA + H2O (R03026, EC 4.2.1.17). Catalysed by 3-hydroxyacyl-CoA dehydrogenase / enoyl-CoA hydratase / 3-hydroxybutyryl-CoA epimerase: yfcX (CBU_0576).
  (S)-3-Hydroxybutanoyl-CoA <=> Acetoacetyl-CoA. (S)-3-Hydroxybutanoyl-CoA + NAD+ <=> Acetoacetyl-CoA + NADH + H+ (R01975, EC 1.1.1.35). Catalysed by 3-hydroxyacyl-CoA dehydrogenase / enoyl-CoA hydratase / 3-hydroxybutyryl-CoA epimerase: yfcX.
  Acetoacetyl-CoA => Acetyl-CoA. 2 Acetyl-CoA <=> CoA + Acetoacetyl-CoA (R00238, EC 2.3.1.9). Catalysed by acetyl-CoA C-acetyltransferase: CBU_0974, CBU_0574.
  [Dihydrolipoyllysine-residue succinyltransferase] S-glutaryldihydrolipoyllysine => Glutaryl-CoA. Glutaryl-CoA + Enzyme N6-(dihydrolipoyl)lysine <=> CoA + [Dihydrolipoyllysine-residue succinyltransferase] S-glutaryldihydrolipoyllysine (R02571, EC 2.3.1.61). Catalysed by 2-oxoglutarate dehydrogenase E2 component (dihydrolipoamide succinyltransferase): sucB (CBU_1398).
  Enzyme N6-(dihydrolipoyl)lysine => Enzyme N6-(lipoyl)lysine. Enzyme N6-(dihydrolipoyl)lysine + NAD+ <=> Enzyme N6-(lipoyl)lysine + NADH + H+ (R07618, EC 1.8.1.4). Catalysed by dihydrolipoyl dehydrogenase: lpdA (CBU_0463).
